Lahtvee2016 - Automatically generated model for S. cerevisiae - osmo600_2 (BioModels MODEL1511100016): Transport, Extracellular
Organism: Saccharomyces cerevisiae
9 reactions.

1. Transport of D-serine, extracellular (U230__OLD)
   D-serine [extracellular] ⇌ D-serine [cytosol]

2. 2-methylbutyl transport (extracellular) (2MBACt_OLD)
   2-methylbutyl acetate [cytosol] → 2-methylbutyl acetate [extracellular]

3. 2-Methylbutanal transport (extracellular) (2MBALDt_OLD)
   2-methylbutyraldehyde [cytosol] ⇌ 2-methylbutyraldehyde [extracellular]

4. ethanolamine transport via diffusion (extracellular) (ETHAt_OLD)
   ethanolamine [extracellular] ⇌ ethanolamine [cytosol]

5. glycerol transport via symport (GUP1_OLD)
   glycerol [extracellular] + H(+) [extracellular] → glycerol [cytosol]

6. putrescine excretion (cytosol to extracellular) (r1099_OLD)
   putrescine [cytosol] → putrescine [extracellular]

7. adenosine transport in via proton symport (r139_OLD)
   adenosine [extracellular] ⇌ adenosine [cytosol]

8. phosphate transport via symport (r1665_OLD)
   phosphate [extracellular] → phosphate [cytosol]

9. cytidine transport in via proton symport (r367_OLD)
   cytidine [extracellular] ⇌ cytidine [cytosol]